Amino sugar and nucleotide sugar metabolism in Listeria monocytogenes SLCC5850
Subsystem of Path2Models BMID000000142802, a genome-scale metabolic model of Listeria monocytogenes SLCC5850. It holds 27 reactions and 37 genes.
The model assigns no subsystems; reactions are grouped by the KEGG pathway of their KEGG reaction, so a group may be only a fragment of its pathway. Arrows are two-way because the pipeline did not curate directions.

reaction | equation | compartment | EC | gene rule | PMID
MNXR37123_i: UTP:alpha-D-glucose-1-phosphate uridylyltransferase | H(+) + diphosphate(3-) + UDP-D-glucose(2-) <=> H(+) + UTP (3-) + alpha-D-glucose 1-phosphate(2-) | intracellular | 2.7.7.9 | LMOSLCC5850_1084 | -
MNXR34277_i: alpha-D-Glucose 1-phosphate 1,6-phosphomutase | alpha-D-glucose 6-phosphate(2-) <=> alpha-D-glucose 1-phosphate(2-) | intracellular | 5.4.2.10, 5.4.2.2, 5.4.2.5, 5.4.2.6, 5.4.2.8 | LMOSLCC5850_2478 | -
MNXR5200_i: UTP:N-acetyl-alpha-D-glucosamine-1-phosphate uridylyltransferase | H(+) + diphosphate(3-) + UDP-N-acetyl-alpha-D-glucosamine(2-) <=> H(+) + UTP (3-) + N-acetyl-alpha-D-glucosamine 1-phosphate(2-) | intracellular | 2.7.7.23 | LMOSLCC5850_0192 | -
MNXR2417_i: Acetyl-CoA:D-glucosamine-1-phosphate N-acetyltransferase | H(+) + CoA + N-acetyl-alpha-D-glucosamine 1-phosphate(2-) <=> acetyl-CoA(4-) + alpha-D-glucosamine 1-phosphate(1-) | intracellular | 2.3.1.157 | LMOSLCC5850_0192 | -
MNXR375_i: acetyl-CoA:D-glucosamine-6-phosphate N-acetyltransferase | H(+) + CoA + N-acetyl-D-glucosamine 6-phosphate <=> acetyl-CoA(4-) + 2-ammonio-2-deoxy-D-glucopyranose 6-phosphate(1-) | intracellular | 2.3.1.4 | LMOSLCC5850_0959 or LMOSLCC5850_2173 | -
MNXR37162_i: L-glutamine:D-fructose-6-phosphate isomerase (deaminating) | L-glutamine zwitterion + beta-D-fructofuranose 6-phosphate(2-) <=> 2-ammonio-2-deoxy-D-glucopyranose 6-phosphate(1-) + L-glutamate | intracellular | 2.6.1.16 | LMOSLCC5850_0729 or LMOSLCC5850_0960 or LMOSLCC5850_2363 or LMOSLCC5850_2752 | -
MNXR37125_i: D-glucosamine-6-phosphate aminohydrolase (ketol isomerizing) | H2O + 2-ammonio-2-deoxy-D-glucopyranose 6-phosphate(1-) <=> NH4(+) + beta-D-fructofuranose 6-phosphate(2-) | intracellular | 3.5.99.6 | LMOSLCC5850_0960 or LMOSLCC5850_2363 or LMOSLCC5850_2752 or LMOSLCC5850_0729 | -
MNXR35757_i: alpha-D-Glucose 6-phosphate ketol-isomerase | beta-D-fructofuranose 6-phosphate(2-) <=> alpha-D-glucose 6-phosphate(2-) | intracellular | 5.3.1.9 | LMOSLCC5850_2372 | -
MNXR15133_i: Protein-N(pai)-phosphohistidine:sugar N(pai)-phosphotransferase | 2 H(+) + alpha-D-glucose 6-phosphate(2-) + Protein histidine <=> D-glucopyranose + Protein N(pi)-phospho-L-histidine | intracellular | 2.7.1.69 | LMOSLCC5850_1023 | -
MNXR15097_i: Protein-N(pai)-phosphohistidine:sugar N(pai)-phosphotransferase | 2 H(+) + D-mannopyranose 6-phosphate(2-) + Protein histidine <=> D-mannopyranose + Protein N(pi)-phospho-L-histidine | intracellular | 2.7.1.69 | LMOSLCC5850_0021 or LMOSLCC5850_0022 or LMOSLCC5850_0023 or LMOSLCC5850_0024 or LMOSLCC5850_0092 or LMOSLCC5850_0093 or LMOSLCC5850_0094 or LMOSLCC5850_0781 or LMOSLCC5850_0782 or LMOSLCC5850_0783 or LMOSLCC5850_0784 or LMOSLCC5850_2059 or LMOSLCC5850_2062 or LMOSLCC5850_2063 or LMOSLCC5850_2064 | -
MNXR18215_i: Protein-N(pai)-phosphohistidine:sugar N(pai)-phosphotransferase | 2 H(+) + N-acetyl-beta-muramate 6-phosphate + Protein histidine <=> N-acetylmuramate + Protein N(pi)-phospho-L-histidine | intracellular | 2.7.1.69 | LMOSLCC5850_1023 | -
MNXR2949_i: ATP:D-mannose 6-phosphotransferase | H(+) + D-mannopyranose 6-phosphate(2-) + ADP <=> D-mannopyranose + ATP | intracellular | 2.7.1.1, 2.7.1.7 | LMOSLCC5850_0021 or LMOSLCC5850_0022 or LMOSLCC5850_0023 or LMOSLCC5850_0024 or LMOSLCC5850_0092 or LMOSLCC5850_0093 or LMOSLCC5850_0094 or LMOSLCC5850_0781 or LMOSLCC5850_0782 or LMOSLCC5850_0783 or LMOSLCC5850_0784 or LMOSLCC5850_2059 or LMOSLCC5850_2062 or LMOSLCC5850_2063 or LMOSLCC5850_2064 | -
MNXR14890_i: ATP:alpha-D-glucose 6-phosphotransferase | H(+) + alpha-D-glucose 6-phosphate(2-) + ADP <=> ATP + alpha-D-glucose | intracellular | 2.7.1.1, 2.7.1.2 | LMOSLCC5850_1398 | -
MNXR14977_i: Polyphosphate:D-glucose 6-phosphotransferase | an oligophosphate + alpha-D-glucose <=> an oligophosphate + alpha-D-glucose 6-phosphate(2-) | intracellular | 2.7.1.63 | LMOSLCC5850_1398 | -
MNXR35952_i: ATP:D-fructose 6-phosphotransferase | H(+) + ADP + beta-D-fructofuranose 6-phosphate(2-) <=> beta-D-fructofuranose + ATP | intracellular | 2.7.1.1, 2.7.1.4 | LMOSLCC5850_0813 | -
MNXR35641_i: D-mannose-6-phosphate aldose-ketose-isomerase | beta-D-fructofuranose 6-phosphate(2-) <=> D-mannopyranose 6-phosphate(2-) | intracellular | 5.3.1.8 | LMOSLCC5850_2175 | -
MNXR542_i: N-Acetyl-D-glucosamine-6-phosphate amidohydrolase | H2O + N-acetyl-D-glucosamine 6-phosphate <=> acetate + 2-ammonio-2-deoxy-D-glucopyranose 6-phosphate(1-) | intracellular | 3.5.1.25 | LMOSLCC5850_0959 or LMOSLCC5850_2173 | -
MNXR4183_i: D-Glucosamine 1-phosphate 1,6-phosphomutase | alpha-D-glucosamine 1-phosphate(1-) <=> 2-ammonio-2-deoxy-D-glucopyranose 6-phosphate(1-) | intracellular | 5.4.2.10, 5.4.2.2 | LMOSLCC5850_2183 | -
MNXR55998_i: UDP-glucose 4-epimerase | UDP-D-glucose(2-) <=> UDP-alpha-D-galactose | intracellular | 5.1.3.2 | LMOSLCC5850_2480 | -
MNXR55977_i: UDP-N-acetyl-D-glucosamine 2-epimerase | H2O + UDP-N-acetyl-alpha-D-glucosamine(2-) <=> H(+) + UDP + N-acetyl-alpha-D-mannosamine | intracellular | 3.2.1.-, 3.2.1.183, 5.1.3.14 | LMOSLCC5850_2541 | -
MNXR55976_i: UDP-N-acetyl-D-glucosamine 2-epimerase | UDP-N-acetyl-alpha-D-glucosamine(2-) <=> UDP-N-acetyl-alpha-D-mannosamine | intracellular | 5.1.3.14 | LMOSLCC5850_2541 | -
MNXR55980_i: Phosphoenolpyruvate:UDP-N-acetyl-D-glucosamine 1-carboxyvinyl-transferase | UDP-N-acetyl-alpha-D-glucosamine(2-) + phosphoenolpyruvate <=> UDP-N-acetyl-3-O-(1-carboxylatovinyl)-alpha-D-glucosamine + phosphate | intracellular | 2.5.1.7 | LMOSLCC5850_2530 or LMOSLCC5850_2556 | -
MNXR56251_i: UDP-N-acetylmuramate:NADP+ oxidoreductase | H(+) + NADH(2-) + UDP-N-acetyl-3-O-(1-carboxylatovinyl)-alpha-D-glucosamine <=> UDP-N-acetyl-alpha-D-muramate + NAD(+) | intracellular | 1.1.1.158 | LMOSLCC5850_1479 | -
MNXR55988_i: UDP-N-acetylmuramate:NADP+ oxidoreductase | H(+) + UDP-N-acetyl-3-O-(1-carboxylatovinyl)-alpha-D-glucosamine + NADPH <=> NADP(+) + UDP-N-acetyl-alpha-D-muramate | intracellular | 1.1.1.158 | LMOSLCC5850_1479 | -
MNXR55038_i: N-Acetyl-D-glucosamine 6-phosphate 2-epimerase | N-acetyl-D-glucosamine 6-phosphate <=> N-acetyl-D-mannosamine-6-phosphate | intracellular | 5.1.3.9 | LMOSLCC5850_2812 | -
MNXR35709_i: [1,4-(N-Acetyl-beta-D-glucosaminyl)]n glycanohydrolase | H2O + chitin <=> N-acetyl-D-glucosaminide + chitin | intracellular | 3.2.1.14 | LMOSLCC5850_0101 | -
MNXR35573_i: D-Mannitol:NAD+ 2-oxidoreductase | H2O + chitin <=> N-acetyl-D-glucosamine + chitin | intracellular | 3.2.1.14 | LMOSLCC5850_0101 | -